One subsystem of 574093.3 (emmamglass/Bacterial_Pathogens_GENRE_Database), a genome-scale metabolic model of Streptococcus pneumoniae AP200: 38 reactions and 13 genes.
The model file names no subsystems; reactions are grouped by the subsystem or pathway that their identifiers have in BiGG, VMH, KEGG or MetaCyc, so a group may be only a fragment of its pathway.
The model names genes by KEGG entries, such as spd:SPD_1239. These are probably homologs, not this organism's own genes.

1. Fatty-Acyl-Acp Hydrolase (N-C8:0), EC 3.1.2.-, 3.1.2.14
   Octanoyl-ACP + H2O ⇌ octanoate + H+ + ACP  (cytosol)
   Genes: spd:SPD_1239

2. Fatty-Acyl-Acp Hydrolase (N-C10:0), EC 3.1.2.-, 3.1.2.14
   Decanoyl-ACP + H2O ⇌ Decanoate + H+ + ACP  (cytosol)
   Genes: spd:SPD_1239

3. 3.1.2.21-RXN, EC 3.1.2.14
   Dodecanoyl-ACP + H2O ⇌ ddca + H+ + ACP  (cytosol)
   Genes: spd:SPD_1239

4. FabD, EC 2.3.1.39, 2.3.1.85, 2.3.1.86
   Malonyl-CoA + H+ + ACP ⇌ Malonyl-acyl-carrierprotein- + CoA  (cytosol)
   Genes: spn:SP_0420

5. 3-oxo-hexanoyl-[acyl-carrier protein] synthase, EC 2.3.1.179, 2.3.1.180, 2.3.1.41
   Butyryl-ACP + Malonyl-acyl-carrierprotein- ⇌ CO2 + 3-Oxohexanoyl-[acp] + ACP  (cytosol)
   Genes: spn:SP_0422

6. 3-Hydroxyhexanoyl-[Acyl-Carrier Protein] Reductase, EC 1.1.1.100, 2.3.1.85, 2.3.1.86
   D-3-Hydroxyhexanoyl-[acp] + NADP ⇌ 3-Oxohexanoyl-[acp] + NADPH  (cytosol)
   Genes: dwd:DSCW_59060 or spn:SP_0421 or spx:SPG_0723

7. 3-oxoacyl-[acyl-carrier-protein] synthase, EC 2.3.1.179, 2.3.1.180, 2.3.1.41
   Myristoyl-ACP + Malonyl-acyl-carrierprotein- ⇌ CO2 + 3-oxohexadecanoyl-acp + ACP  (cytosol)
   Genes: spn:SP_0422

8. (3R)-3-Hydroxypalmitoyl-[acyl-carrier-protein]:NADP+ oxidoreductase, EC 1.1.1.100, 2.3.1.85, 2.3.1.86
   R-3-hydroxypalmitoyl-acyl-carrierprotein- + NADP + 2 H+ ⇌ 3-oxohexadecanoyl-acp + NADPH  (cytosol)
   Genes: dwd:DSCW_59060 or spn:SP_0421 or spx:SPG_0723

9. 3-oxo-decanoyl-[acyl-carrier protein] synthase, EC 2.3.1.179, 2.3.1.180, 2.3.1.41
   Octanoyl-ACP + Malonyl-acyl-carrierprotein- ⇌ CO2 + 3-oxodecanoyl-acp + ACP  (cytosol)
   Genes: spn:SP_0422

10. (3R)-3-Hydroxydecanoyl-[acyl-carrier-protein]:NADP+ oxidoreductase, EC 1.1.1.100, 2.3.1.85, 2.3.1.86
   (R)-3-Hydroxydecanoyl-[acyl-carrier protein] + NADP ⇌ 3-oxodecanoyl-acp + NADPH + H+  (cytosol)
   Genes: dwd:DSCW_59060 or spn:SP_0421 or spx:SPG_0723

11. Beta-Ketoacyl-Acp Synthetase, EC 2.3.1.179, 2.3.1.180, 2.3.1.41
   Dodecanoyl-ACP + Malonyl-acyl-carrierprotein- ⇌ CO2 + 3-oxotetradecanoyl-acp + ACP  (cytosol)
   Genes: spn:SP_0422

12. 3-Oxo-Meristoyl-[Acyl-Carrier Protein] Reductase, EC 1.1.1.100, 2.3.1.85, 2.3.1.86
   HMA + NADP ⇌ 3-oxotetradecanoyl-acp + NADPH  (cytosol)
   Genes: dwd:DSCW_59060 or spn:SP_0421 or spx:SPG_0723

13. 3-oxo-octanoyl-[acyl-carrier protein] synthase, EC 2.3.1.179, 2.3.1.180, 2.3.1.41
   Hexanoyl-ACP + H+ + Malonyl-acyl-carrierprotein- ⇌ CO2 + 3-oxooctanoyl-acp + ACP  (cytosol)
   Genes: spn:SP_0422

14. (3R)-3-Hydroxyoctanoyl-[acyl-carrier-protein]:NADP+ oxidoreductase, EC 1.1.1.100, 2.3.1.85, 2.3.1.86
   (R)-3-Hydroxyoctanoyl-[acyl-carrier protein] + NADP ⇌ 3-oxooctanoyl-acp + NADPH + H+  (cytosol)
   Genes: dwd:DSCW_59060 or spn:SP_0421 or spx:SPG_0723

15. Acetoacetyl-[Acyl-Carrier Protein] Synthase, EC 2.3.1.179, 2.3.1.180, 2.3.1.41
   Acetyl-ACP + Malonyl-acyl-carrierprotein- ⇌ CO2 + Acetoacetyl-ACP + ACP  (cytosol)
   Genes: spn:SP_0422

16. (3R)-3-Hydroxybutanoyl-[acyl-carrier protein]:NADP+ oxidoreductase, EC 1.1.1.100, 2.3.1.85, 2.3.1.86
   (R)-3-Hydroxybutanoyl-[acyl-carrier protein] + NADP ⇌ Acetoacetyl-ACP + NADPH  (cytosol)
   Genes: dwd:DSCW_59060 or spn:SP_0421 or spx:SPG_0723

17. 3-oxo-dodecanoyl-[acyl-carrier protein] synthase, EC 2.3.1.179, 2.3.1.180, 2.3.1.41
   Decanoyl-ACP + Malonyl-acyl-carrierprotein- ⇌ CO2 + 3-oxododecanoyl-acp + ACP  (cytosol)
   Genes: spn:SP_0422

18. 3-Oxo-Dodecanoyl-[Acyl-Carrier Protein] Reductase, EC 1.1.1.100, 2.3.1.85, 2.3.1.86
   D-3-Hydroxydodecanoyl-[acp] + NADP ⇌ 3-oxododecanoyl-acp + NADPH  (cytosol)
   Genes: dwd:DSCW_59060 or spn:SP_0421 or spx:SPG_0723

19. 3-Oxoacyl-[Acyl-Carrier-Protein] Synthase Homolog, EC 2.3.1.-, 2.3.1.179, 2.3.1.41
   hexadecanoyl-acp + H+ + Malonyl-acyl-carrierprotein- ⇌ CO2 + ACP + 3-Oxostearoyl-[acp]  (cytosol)
   Genes: spn:SP_0422

20. 3-oxoacyl-[acyl-carrier-protein] reductase, EC 1.1.1.100
   3-Oxostearoyl-[acp] + NADPH + H+ ⇌ 3-Hydroxystearoyl-[acp] + NADP  (cytosol)
   Genes: dwd:DSCW_59060 or spn:SP_0421 or spx:SPG_0723

21. 3-Hydroxyacyl-Thioester Dehydratase, EC 4.2.1.-
   3-Hydroxystearoyl-[acp] ⇌ (2E)-Octadecenoyl-[acp] + H2O  (cytosol)
   Genes: spd:SPD_0387

22. Trans-Octadec-2-Enoyl-[Acyl-Carrier-Protein] Reductase, EC 1.3.1.-, 1.3.1.9
   Stearoyl-[acyl-carrier protein] + NAD ⇌ NADH + H+ + (2E)-Octadecenoyl-[acp]  (cytosol)
   Genes: spx:SPG_0385

23. Fatty-Acid Synthase, EC 2.3.1.85, 2.3.1.86, 4.2.1.58
   (R)-3-Hydroxyoctanoyl-[acyl-carrier protein] ⇌ (2E)-Octenoyl-[acp] + H2O  (cytosol)
   Genes: spd:SPD_0387

24. Trans Oct-2-Enoyl-[Acp] Reductase, EC 1.3.1.9, 2.3.1.86
   NAD + Octanoyl-ACP ⇌ NADH + H+ + (2E)-Octenoyl-[acp]  (cytosol)
   Genes: spx:SPG_0385

25. Fatty-Acid Synthase, EC 2.3.1.85, 2.3.1.86, 4.2.1.58
   D-3-Hydroxyhexanoyl-[acp] ⇌ (2E)-Hexenoyl-[acp] + H2O  (cytosol)
   Genes: spd:SPD_0387

26. Trans Hex-2-Enoyl-[Acp]-Reductase, EC 1.3.1.9, 2.3.1.86
   NAD + Hexanoyl-ACP ⇌ NADH + H+ + (2E)-Hexenoyl-[acp]  (cytosol)
   Genes: spx:SPG_0385

27. Fatty-Acid Synthase, EC 2.3.1.85, 2.3.1.86, 4.2.1.58
   (R)-3-Hydroxydecanoyl-[acyl-carrier protein] ⇌ (2E)-Decenoyl-[acp] + H2O + H+  (cytosol)
   Genes: spd:SPD_0387

28. decenoyl-[acyl-carrier-protein] delta2-trans-delta3-cis-isomerase, EC 5.3.3.14
   (2E)-Decenoyl-[acp] ⇌ cis-3-Decenoyl-[acyl-carrier protein]  (cytosol)
   Genes: spn:SP_0415

29. 2enoyl-acp reductase (c10:0), EC 1.3.1.9, 2.3.1.86
   NAD + Decanoyl-ACP ⇌ NADH + 2 H+ + (2E)-Decenoyl-[acp]  (cytosol)
   Genes: spx:SPG_0385

30. Crotonoyl-[Acyl-Carrier-Protein] Hydratase, EC 4.2.1.58
   (R)-3-Hydroxybutanoyl-[acyl-carrier protein] ⇌ But-2-enoyl-[acyl-carrier protein] + H2O  (cytosol)
   Genes: spd:SPD_0387

31. 2enoyl-acp reductase (c4:0), EC 1.3.1.9, 2.3.1.86
   NAD + Butyryl-ACP ⇌ NADH + 2 H+ + But-2-enoyl-[acyl-carrier protein]  (cytosol)
   Genes: spx:SPG_0385

32. Fatty-Acid Synthase, EC 2.3.1.85, 2.3.1.86, 4.2.1.58
   D-3-Hydroxydodecanoyl-[acp] ⇌ (2E)-Dodecenoyl-[acp] + H2O  (cytosol)
   Genes: spd:SPD_0387

33. Trans Dodec-2-Enoyl-[Acp] Reductase, EC 1.3.1.9, 2.3.1.86
   NAD + Dodecanoyl-ACP ⇌ NADH + 2 H+ + (2E)-Dodecenoyl-[acp]  (cytosol)
   Genes: spx:SPG_0385

34. Fatty-Acid Synthase, EC 2.3.1.85, 2.3.1.86, 4.2.1.59
   HMA ⇌ (2E)-Tetradecenoyl-[acp] + H2O  (cytosol)
   Genes: spd:SPD_0387

35. C-acyltransferase(decarboxylating, oxoacyl- and enoyl-reducing), EC 1.3.1.9, 2.3.1.86
   NAD + Myristoyl-ACP ⇌ NADH + 2 H+ + (2E)-Tetradecenoyl-[acp]  (cytosol)
   Genes: spx:SPG_0385

36. Fatty-Acid Synthase, EC 2.3.1.85, 2.3.1.86, 4.2.1.61
   2 H+ + R-3-hydroxypalmitoyl-acyl-carrierprotein- ⇌ (2E)-Hexadecenoyl-[acp] + H2O  (cytosol)
   Genes: spd:SPD_0387

37. 2enoyl-acp reductase (c16:0), EC 1.3.1.9, 2.3.1.86
   NAD + hexadecanoyl-acp ⇌ NADH + H+ + (2E)-Hexadecenoyl-[acp]  (cytosol)
   Genes: spx:SPG_0385

38. ACCOACr, EC 6.4.1.2
   ATP + Acetyl-CoA + H2CO3 → ADP + Phosphate + H+ + Malonyl-CoA  (cytosol)
   Genes: spn:SP_0427 or spx:SPG_0389 or spn:SP_0425 or spn:SP_0426

Subsystem: Fatty acid biosynthesis